Pyrimidine catabolism in Enterococcus faecalis TX0855
Subsystem of AGORA2 Enterococcus faecalis TX0855, a genome-scale metabolic model of Enterococcus faecalis TX0855, version 2.01. It holds 20 reactions and 22 genes.

reaction | equation | compartment | EC | gene rule | PMID
ATP:2-deoxy-5-hydroxymethylcytidine-5-diphosphate phosphotransferase | 2-Deoxy-5-hydroxymethylcytidine-5-diphosphate + ATP <-> 2-Deoxy-5-hydroxymethylcytidine-5-triphosphate + ADP | cytosol | - | WP_002381321.1 | -
Cytosine Deaminase | cytosine + H2O + H+ -> Ammonium + uracil | cytosol | 3.5.4.1 | HMPREF9514_RS08205 or HMPREF9514_RS08150 or HMPREF9514_RS08800 or HMPREF9514_RS08795 | -
Pyrimidine-Nucleoside Phosphorylase (Uracil) | phosphate + Uridine <-> alpha-D-Ribose 1-phosphate + uracil | cytosol | 2.4.2.2, 2.4.2.3 | HMPREF9514_RS17390 or WP_002356165.1 | -
pyrimidine nucleoside phosphorylase cytosine | cytosine + alpha-D-Ribose 1-phosphate <-> Cytidine + phosphate | cytosol | 2.4.2.2 | WP_002356165.1 or HMPREF9514_RS17390 | -
Cytidine Deaminase | Cytidine + H2O + H+ -> Ammonium + Uridine | cytosol | 3.5.4.5 | (WP_002356167.1 or HMPREF9514_RS17400) or HMPREF9514_RS07185 | -
dCMP deaminase irreversible | dCMP + H2O + H+ -> dUMP + Ammonium | cytosol | - | HMPREF9514_RS05100 or WP_010815868.1 | -
5-Nucleotidase (dUMP) | dUMP + H2O -> Deoxyuridine + phosphate | cytosol | 3.1.3.5, 3.1.3.89 | WP_002403105.1 | -
dCTP aminohydrolase (dUMP-forming) | dCTP + 2 H2O -> dUMP + Ammonium + Diphosphate | cytosol | - | WP_002356167.1 or HMPREF9514_RS17400 | -
NAD dependent dihydoorotic acid dehydrogenase | (S)-dihydroorotate + NAD+ -> H+ + NADH + Orotate | cytosol | - | 749511.3.1696_10.peg or 749511.3.1697_11.peg | -
Dihydropyrimidinase (5, 6-Dihydrouracil) | 5,6-dihydrouracil + H2O -> N-carbamoyl-beta-alaninate + H+ | cytosol | 3.5.2.2 | HMPREF9514_RS05545 or WP_002370492.1 | -
DUTP Diphosphatase | dUTP + H2O -> dUMP + H+ + Diphosphate | cytosol | 3.6.1.-, 3.6.1.23, 3.6.1.9 | HMPREF9514_RS16960 or (HMPREF9514_RS05055 or WP_002356708.1) | -
5-Methylcytosine aminohydrolase | 5-Methylcytosine + H2O + H+ -> Ammonium + Thymine | cytosol | 3.5.4.1 | HMPREF9514_RS08205 or HMPREF9514_RS08800 or HMPREF9514_RS08150 or HMPREF9514_RS08795 | -
5, 6-Dihydrothymine:NAD+ Oxidoreductase | H+ + NADH + Thymine -> 5,6-dihydrothymine + NAD+ | cytosol | 1.3.1.1 | WP_002371153.1 or HMPREF9514_RS13155 | -
Dihydropyrimidinase (Dihydrothymine) | 5,6-dihydrothymine + H2O -> 3-Ureidoisobutyrate + H+ | cytosol | 3.5.2.2 | HMPREF9514_RS05545 or WP_002370492.1 | -
5-Nucleotidase (UMP) | H2O + UMP -> phosphate + Uridine | cytosol | 3.1.3.5 | WP_002403105.1 | -
5-Nucleotidase (dCMP) | dCMP + H2O -> Deoxycytidine + phosphate | cytosol | 3.1.3.5, 3.1.3.89 | WP_002403105.1 | -
Deoxycytidine Deaminase | Deoxycytidine + H2O + H+ -> Deoxyuridine + Ammonium | cytosol | 3.5.4.5 | (WP_002356167.1 or HMPREF9514_RS17400) or HMPREF9514_RS07185 | -
5-Nucleotidase (CMP) | CMP + H2O -> Cytidine + phosphate | cytosol | 3.1.3.5, 3.1.3.91 | WP_002403105.1 | -
5-Nucleotidase (dTMP) | dTMP + H2O -> phosphate + Thymidine | cytosol | 3.1.3.35, 3.1.3.5, 3.1.3.89 | WP_002403105.1 | -
5, 6-Dihydrouracil:NAD+ Oxidoreductase | 5,6-dihydrouracil + NAD+ -> H+ + NADH + uracil | cytosol | 1.3.1.1 | WP_002371153.1 or HMPREF9514_RS13155 | -

Genes: WP_002381321.1, HMPREF9514_RS08205, HMPREF9514_RS08150, HMPREF9514_RS08800, HMPREF9514_RS08795, WP_002356167.1, HMPREF9514_RS17400, HMPREF9514_RS07185, HMPREF9514_RS05100, WP_010815868.1, 749511.3.1696_10.peg, 749511.3.1697_11.peg, HMPREF9514_RS05545, WP_002370492.1, HMPREF9514_RS16960, HMPREF9514_RS05055, WP_002356708.1, WP_002403105.1, WP_002356165.1, HMPREF9514_RS17390, WP_002371153.1, HMPREF9514_RS13155